Pathway: Biosynthesis of amino acids - Azoarcus olearius DQS-4
KEGG pathway aoa01230
Organism: Azoarcus olearius DQS-4 (Prokaryotes > Bacteria > Betaproteobacteria > Azoarcus)
Projected from a reference pathway through KEGG orthologs, so not all of it need apply to this organism.
Class: Pathway map

[Valine/isoleucine biosynthesis, pyruvate => valine / 2-oxobutanoate => isoleucine (module M00019, complete in this genome)]
(1) Pyruvate => (S)-2-Acetolactate. (S)-2-Acetolactate + CO2 <=> 2 Pyruvate (R00226, EC 2.2.1.6). Catalysed by acetolactate synthase I/II/III large subunit: dqs_1142, dqs_2618, dqs_3286; acetolactate synthase I/III small subunit: dqs_1143, dqs_3287.
(2) (S)-2-Acetolactate <=> 3-Hydroxy-3-methyl-2-oxobutanoic acid (R05071, EC 1.1.1.86). Catalysed by ketol-acid reductoisomerase: dqs_3288.
(3) 3-Hydroxy-3-methyl-2-oxobutanoic acid => (R)-2,3-Dihydroxy-3-methylbutanoate. (R)-2,3-Dihydroxy-3-methylbutanoate + NADP+ <=> 3-Hydroxy-3-methyl-2-oxobutanoic acid + NADPH + H+ (R04440, EC 1.1.1.86). Catalysed by ketol-acid reductoisomerase: dqs_3288.
  Alternative to steps 2-3: (S)-2-Acetolactate => (R)-2,3-Dihydroxy-3-methylbutanoate. (R)-2,3-Dihydroxy-3-methylbutanoate + NADP+ <=> (S)-2-Acetolactate + NADPH + H+ (R04439, EC 1.1.1.86). Catalysed by ketol-acid reductoisomerase: dqs_3288.
(4) (R)-2,3-Dihydroxy-3-methylbutanoate => 3-Methyl-2-oxobutanoic acid. (R)-2,3-Dihydroxy-3-methylbutanoate <=> 3-Methyl-2-oxobutanoic acid + H2O (R04441, EC 4.2.1.9). Catalysed by dihydroxy-acid dehydratase: dqs_0701.
(5) 3-Methyl-2-oxobutanoic acid <=> L-Valine. L-Valine + 2-Oxoglutarate <=> 3-Methyl-2-oxobutanoic acid + L-Glutamate (R01214, EC 2.6.1.42). Catalysed by branched-chain amino acid aminotransferase: dqs_0142, dqs_2910.
(6) New starting compound: 2-Oxobutanoate => (S)-2-Aceto-2-hydroxybutanoate. Pyruvate + 2-Oxobutanoate <=> (S)-2-Aceto-2-hydroxybutanoate + CO2 (R08648, EC 2.2.1.6). Catalysed by acetolactate synthase I/II/III large subunit: dqs_1142, dqs_2618, dqs_3286; acetolactate synthase I/III small subunit: dqs_1143, dqs_3287.
(7) (S)-2-Aceto-2-hydroxybutanoate <=> (R)-3-Hydroxy-3-methyl-2-oxopentanoate (R05069, EC 1.1.1.86). Catalysed by ketol-acid reductoisomerase: dqs_3288.
(8) (R)-3-Hydroxy-3-methyl-2-oxopentanoate => (R)-2,3-Dihydroxy-3-methylpentanoate. (R)-2,3-Dihydroxy-3-methylpentanoate + NADP+ <=> (R)-3-Hydroxy-3-methyl-2-oxopentanoate + NADPH + H+ (R05068, EC 1.1.1.86). Catalysed by ketol-acid reductoisomerase: dqs_3288.
(9) (R)-2,3-Dihydroxy-3-methylpentanoate => (S)-3-Methyl-2-oxopentanoic acid. (R)-2,3-Dihydroxy-3-methylpentanoate <=> (S)-3-Methyl-2-oxopentanoic acid + H2O (R05070, EC 4.2.1.9). Catalysed by dihydroxy-acid dehydratase: dqs_0701.
(10) (S)-3-Methyl-2-oxopentanoic acid <=> L-Isoleucine. L-Isoleucine + 2-Oxoglutarate <=> (S)-3-Methyl-2-oxopentanoic acid + L-Glutamate (R02199, EC 2.6.1.42). Catalysed by branched-chain amino acid aminotransferase: dqs_0142, dqs_2910.

[Lysine biosynthesis, succinyl-DAP pathway, aspartate => lysine (module M00016, complete in this genome)]
(1) L-Aspartate => 4-Phospho-L-aspartate. ATP + L-Aspartate <=> ADP + 4-Phospho-L-aspartate (R00480, EC 2.7.2.4). Catalysed by aspartate kinase: dqs_3247.
(2) 4-Phospho-L-aspartate => L-Aspartate 4-semialdehyde. L-Aspartate 4-semialdehyde + Orthophosphate + NADP+ <=> 4-Phospho-L-aspartate + NADPH + H+ (R02291, EC 1.2.1.11). Catalysed by aspartate-semialdehyde dehydrogenase: dqs_1150.
(3) L-Aspartate 4-semialdehyde => (2S,4S)-4-Hydroxy-2,3,4,5-tetrahydrodipicolinate. L-Aspartate 4-semialdehyde + Pyruvate <=> (2S,4S)-4-Hydroxy-2,3,4,5-tetrahydrodipicolinate + H2O (R10147, EC 4.3.3.7). Catalysed by 4-hydroxy-tetrahydrodipicolinate synthase: dqs_1206.
(4) (2S,4S)-4-Hydroxy-2,3,4,5-tetrahydrodipicolinate => 2,3,4,5-Tetrahydrodipicolinate. 2,3,4,5-Tetrahydrodipicolinate + NAD+ + H2O <=> (2S,4S)-4-Hydroxy-2,3,4,5-tetrahydrodipicolinate + NADH + H+ (R04198, EC 1.17.1.8). Catalysed by 4-hydroxy-tetrahydrodipicolinate reductase: dqs_2737. Alternatively: 2,3,4,5-Tetrahydrodipicolinate + NADP+ + H2O <=> (2S,4S)-4-Hydroxy-2,3,4,5-tetrahydrodipicolinate + NADPH + H+ (R04199, EC 1.17.1.8). Catalysed by 4-hydroxy-tetrahydrodipicolinate reductase: dqs_2737.
(5) 2,3,4,5-Tetrahydrodipicolinate => N-Succinyl-2-L-amino-6-oxoheptanedioate. Succinyl-CoA + 2,3,4,5-Tetrahydrodipicolinate + H2O <=> CoA + N-Succinyl-2-L-amino-6-oxoheptanedioate (R04365, EC 2.3.1.117). Catalysed by 2,3,4,5-tetrahydropyridine-2,6-dicarboxylate N-succinyltransferase: dqs_2160.
(6) N-Succinyl-2-L-amino-6-oxoheptanedioate => N-Succinyl-LL-2,6-diaminoheptanedioate. N-Succinyl-LL-2,6-diaminoheptanedioate + 2-Oxoglutarate <=> N-Succinyl-2-L-amino-6-oxoheptanedioate + L-Glutamate (R04475, EC 2.6.1.17). Catalysed by acetylornithine/N-succinyldiaminopimelate aminotransferase: dqs_1310, dqs_2321; N-succinyldiaminopimelate aminotransferase: dqs_2159.
(7) N-Succinyl-LL-2,6-diaminoheptanedioate => LL-2,6-Diaminoheptanedioate. N-Succinyl-LL-2,6-diaminoheptanedioate + H2O <=> Succinate + LL-2,6-Diaminoheptanedioate (R02734, EC 3.5.1.18). Catalysed by succinyl-diaminopimelate desuccinylase: dqs_2162.
(8) LL-2,6-Diaminoheptanedioate <=> meso-2,6-Diaminoheptanedioate (R02735, EC 5.1.1.7). Catalysed by diaminopimelate epimerase: dqs_0662.
(9) meso-2,6-Diaminoheptanedioate => L-Lysine. meso-2,6-Diaminoheptanedioate <=> L-Lysine + CO2 (R00451, EC 4.1.1.20). Catalysed by diaminopimelate decarboxylase: dqs_3385, dqs_3799.

[Histidine biosynthesis, PRPP => histidine (module M00026, complete in this genome)]
(1) 5-Phospho-alpha-D-ribose 1-diphosphate => 1-(5-Phospho-D-ribosyl)-ATP. 1-(5-Phospho-D-ribosyl)-ATP + Diphosphate <=> ATP + 5-Phospho-alpha-D-ribose 1-diphosphate (R01071, EC 2.4.2.17). Catalysed by ATP phosphoribosyltransferase: dqs_0887; ATP phosphoribosyltransferase regulatory subunit: dqs_1009.
(2) 1-(5-Phospho-D-ribosyl)-ATP => Phosphoribosyl-AMP. 1-(5-Phospho-D-ribosyl)-ATP + H2O <=> Phosphoribosyl-AMP + Diphosphate (R04035, EC 3.6.1.31). Catalysed by phosphoribosyl-ATP pyrophosphohydrolase: dqs_3479.
(3) Phosphoribosyl-AMP => 5-(5-Phospho-D-ribosylaminoformimino)-1-(5-phosphoribosyl)-imidazole-4-carboxamide. Phosphoribosyl-AMP + H2O <=> 5-(5-Phospho-D-ribosylaminoformimino)-1-(5-phosphoribosyl)-imidazole-4-carboxamide (R04037, EC 3.5.4.19). Catalysed by phosphoribosyl-AMP cyclohydrolase: dqs_3480.
(4) 5-(5-Phospho-D-ribosylaminoformimino)-1-(5-phosphoribosyl)-imidazole-4-carboxamide <=> N-(5'-Phospho-D-1'-ribulosylformimino)-5-amino-1-(5''-phospho-D-ribosyl)-4-imidazolecarboxamide (R04640, EC 5.3.1.16). Catalysed by phosphoribosylformimino-5-aminoimidazole carboxamide ribotide isomerase: dqs_3482.
(5) N-(5'-Phospho-D-1'-ribulosylformimino)-5-amino-1-(5''-phospho-D-ribosyl)-4-imidazolecarboxamide => D-erythro-1-(Imidazol-4-yl)glycerol 3-phosphate. N-(5'-Phospho-D-1'-ribulosylformimino)-5-amino-1-(5''-phospho-D-ribosyl)-4-imidazolecarboxamide + L-Glutamine <=> D-erythro-1-(Imidazol-4-yl)glycerol 3-phosphate + 1-(5'-Phosphoribosyl)-5-amino-4-imidazolecarboxamide + L-Glutamate (R04558, EC 4.3.2.10). Catalysed by imidazole glycerol-phosphate synthase subunit HisF: dqs_3481; imidazole glycerol-phosphate synthase subunit HisH: dqs_3483.
(6) D-erythro-1-(Imidazol-4-yl)glycerol 3-phosphate => 3-(Imidazol-4-yl)-2-oxopropyl phosphate. D-erythro-1-(Imidazol-4-yl)glycerol 3-phosphate <=> 3-(Imidazol-4-yl)-2-oxopropyl phosphate + H2O (R03457, EC 4.2.1.19). Catalysed by imidazoleglycerol-phosphate dehydratase: dqs_3484.
(7) 3-(Imidazol-4-yl)-2-oxopropyl phosphate => L-Histidinol phosphate. L-Histidinol phosphate + 2-Oxoglutarate <=> 3-(Imidazol-4-yl)-2-oxopropyl phosphate + L-Glutamate (R03243, EC 2.6.1.9). Catalysed by histidinol-phosphate aminotransferase: dqs_1177, dqs_3485.
(8) L-Histidinol phosphate => L-Histidinol. L-Histidinol phosphate + H2O <=> L-Histidinol + Orthophosphate (R03013, EC 3.1.3.15). Catalysed by histidinol-phosphatase: dqs_3976.
(9) L-Histidinol => L-Histidinal. L-Histidinol + NAD+ <=> L-Histidinal + NADH + H+ (R03012, EC 1.1.1.23). Catalysed by histidinol dehydrogenase: dqs_0888.
(10) L-Histidinal => L-Histidine. L-Histidinal + H2O + NAD+ <=> L-Histidine + NADH + H+ (R01163, EC 1.1.1.23). Catalysed by histidinol dehydrogenase: dqs_0888.

[Shikimate pathway, phosphoenolpyruvate + erythrose-4P => chorismate (module M00022, complete in this genome)]
(1) Phosphoenolpyruvate + D-Erythrose 4-phosphate => 2-Dehydro-3-deoxy-D-arabino-heptonate 7-phosphate. Phosphoenolpyruvate + D-Erythrose 4-phosphate + H2O <=> 2-Dehydro-3-deoxy-D-arabino-heptonate 7-phosphate + Orthophosphate (R01826, EC 2.5.1.54). Catalysed by 3-deoxy-7-phosphoheptulonate synthase: dqs_1819, dqs_2923.
(2) 2-Dehydro-3-deoxy-D-arabino-heptonate 7-phosphate => 3-Dehydroquinate. 2-Dehydro-3-deoxy-D-arabino-heptonate 7-phosphate <=> 3-Dehydroquinate + Orthophosphate (R03083, EC 4.2.3.4). Catalysed by 3-dehydroquinate synthase: dqs_3789.
(3) 3-Dehydroquinate => 3-Dehydroshikimate. 3-Dehydroquinate <=> 3-Dehydroshikimate + H2O (R03084, EC 4.2.1.10). Catalysed by 3-dehydroquinate dehydratase II: dqs_0936.
(4) 3-Dehydroshikimate => Shikimate. Shikimate + NADP+ <=> 3-Dehydroshikimate + NADPH + H+ (R02413, EC 1.1.1.25). Catalysed by shikimate dehydrogenase: dqs_0776.
(5) Shikimate => Shikimate 3-phosphate. ATP + Shikimate <=> ADP + Shikimate 3-phosphate (R02412, EC 2.7.1.71). Catalysed by shikimate kinase: dqs_3790.
(6) Shikimate 3-phosphate => 5-O-(1-Carboxyvinyl)-3-phosphoshikimate. Phosphoenolpyruvate + Shikimate 3-phosphate <=> Orthophosphate + 5-O-(1-Carboxyvinyl)-3-phosphoshikimate (R03460, EC 2.5.1.19). Catalysed by 3-phosphoshikimate 1-carboxyvinyltransferase: dqs_1179.
(7) 5-O-(1-Carboxyvinyl)-3-phosphoshikimate => Chorismate. 5-O-(1-Carboxyvinyl)-3-phosphoshikimate <=> Chorismate + Orthophosphate (R01714, EC 4.2.3.5). Catalysed by chorismate synthase: dqs_1144.

[Tryptophan biosynthesis, chorismate => tryptophan (module M00023, complete in this genome)]
(1) Chorismate => Anthranilate. Chorismate + Ammonia <=> Anthranilate + Pyruvate + H2O (R00985, EC 4.1.3.27). Catalysed by anthranilate synthase component I: dqs_3463; anthranilate synthase component II: dqs_3462. Alternatively: Chorismate + L-Glutamine <=> Anthranilate + Pyruvate + L-Glutamate (R00986, EC 4.1.3.27). Catalysed by anthranilate synthase component I: dqs_3463; anthranilate synthase component II: dqs_3462.
(2) Anthranilate => N-(5-Phospho-D-ribosyl)anthranilate. N-(5-Phospho-D-ribosyl)anthranilate + Diphosphate <=> Anthranilate + 5-Phospho-alpha-D-ribose 1-diphosphate (R01073, EC 2.4.2.18). Catalysed by anthranilate phosphoribosyltransferase: dqs_3461.
(3) N-(5-Phospho-D-ribosyl)anthranilate <=> 1-(2-Carboxyphenylamino)-1-deoxy-D-ribulose 5-phosphate (R03509, EC 5.3.1.24). Catalysed by phosphoribosylanthranilate isomerase: dqs_1154.
(4) 1-(2-Carboxyphenylamino)-1-deoxy-D-ribulose 5-phosphate => Indoleglycerol phosphate. 1-(2-Carboxyphenylamino)-1-deoxy-D-ribulose 5-phosphate <=> Indoleglycerol phosphate + CO2 + H2O (R03508, EC 4.1.1.48). Catalysed by indole-3-glycerol phosphate synthase: dqs_3460.
(5) Indoleglycerol phosphate => L-Tryptophan. L-Serine + Indoleglycerol phosphate <=> L-Tryptophan + D-Glyceraldehyde 3-phosphate + H2O (R02722, EC 4.2.1.20). Catalysed by tryptophan synthase alpha chain: dqs_1156; tryptophan synthase beta chain: dqs_1155.

[Glycolysis, core module involving three-carbon compounds (module M00002, complete in this genome)]
(1) Glycerone phosphate <=> D-Glyceraldehyde 3-phosphate. D-Glyceraldehyde 3-phosphate <=> Glycerone phosphate (R01015, EC 5.3.1.1). Catalysed by triosephosphate isomerase (TIM): dqs_1517.
(2) D-Glyceraldehyde 3-phosphate <=> 3-Phospho-D-glyceroyl phosphate. D-Glyceraldehyde 3-phosphate + Orthophosphate + NAD+ <=> 3-Phospho-D-glyceroyl phosphate + NADH + H+ (R01061, EC 1.2.1.12). Catalysed by glyceraldehyde 3-phosphate dehydrogenase (phosphorylating): dqs_2976.
(3) 3-Phospho-D-glyceroyl phosphate <=> 3-Phospho-D-glycerate. ATP + 3-Phospho-D-glycerate <=> ADP + 3-Phospho-D-glyceroyl phosphate (R01512, EC 2.7.2.3). Catalysed by phosphoglycerate kinase: dqs_2978.
(4) 3-Phospho-D-glycerate <=> 2-Phospho-D-glycerate. 2-Phospho-D-glycerate <=> 3-Phospho-D-glycerate (R01518, EC 5.4.2.11). Catalysed by 2,3-bisphosphoglycerate-dependent phosphoglycerate mutase: dqs_2947; 2,3-bisphosphoglycerate-dependent phosphoglycerate mutase: dqs_2933.
(5) 2-Phospho-D-glycerate <=> Phosphoenolpyruvate. 2-Phospho-D-glycerate <=> Phosphoenolpyruvate + H2O (R00658, EC 4.2.1.11). Catalysed by enolase 1/2/3: dqs_2277.
(6) Phosphoenolpyruvate => Pyruvate. ATP + Pyruvate <=> ADP + Phosphoenolpyruvate (R00200, EC 2.7.1.40). Catalysed by pyruvate kinase: dqs_2981.

[Threonine biosynthesis, aspartate => homoserine => threonine (module M00018, complete in this genome)]
(1) L-Aspartate => 4-Phospho-L-aspartate. Reaction R00480 (dqs_3247), as in step 1 of module M00016.
(2) 4-Phospho-L-aspartate => L-Aspartate 4-semialdehyde. Reaction R02291 (dqs_1150), as in step 2 of module M00016.
(3) L-Aspartate 4-semialdehyde => L-Homoserine. L-Homoserine + NAD+ <=> L-Aspartate 4-semialdehyde + NADH + H+ (R01773, EC 1.1.1.3). Catalysed by homoserine dehydrogenase: dqs_2210. Alternatively: L-Homoserine + NADP+ <=> L-Aspartate 4-semialdehyde + NADPH + H+ (R01775, EC 1.1.1.3). Catalysed by homoserine dehydrogenase: dqs_2210.
(4) L-Homoserine => O-Phospho-L-homoserine. ATP + L-Homoserine <=> ADP + O-Phospho-L-homoserine (R01771, EC 2.7.1.39). Catalysed by phosphoserine / homoserine phosphotransferase: dqs_3894; homoserine kinase type II: dqs_3747.
(5) O-Phospho-L-homoserine => L-Threonine. O-Phospho-L-homoserine + H2O <=> L-Threonine + Orthophosphate (R01466, EC 4.2.3.1). Catalysed by threonine synthase: dqs_2209.

[Ornithine biosynthesis, glutamate => ornithine (module M00028, complete in this genome)]
(1) L-Glutamate => N-Acetyl-L-glutamate. Acetyl-CoA + L-Glutamate <=> CoA + N-Acetyl-L-glutamate (R00259, EC 2.3.1.1). Catalysed by amino-acid N-acetyltransferase: dqs_3856; glutamate N-acetyltransferase / amino-acid N-acetyltransferase: dqs_0966; amino-acid N-acetyltransferase: dqs_2969.
(2) N-Acetyl-L-glutamate => N-Acetyl-L-glutamate 5-phosphate. ATP + N-Acetyl-L-glutamate <=> ADP + N-Acetyl-L-glutamate 5-phosphate (R02649, EC 2.7.2.8). Catalysed by acetylglutamate kinase: dqs_3381.
(3) N-Acetyl-L-glutamate 5-phosphate => N-Acetyl-L-glutamate 5-semialdehyde. N-Acetyl-L-glutamate 5-semialdehyde + Orthophosphate + NADP+ <=> N-Acetyl-L-glutamate 5-phosphate + NADPH + H+ (R03443, EC 1.2.1.38). Catalysed by N-acetyl-gamma-glutamyl-phosphate reductase: dqs_4060.
(4) N-Acetyl-L-glutamate 5-semialdehyde => N-Acetylornithine. N-Acetylornithine + 2-Oxoglutarate <=> N-Acetyl-L-glutamate 5-semialdehyde + L-Glutamate (R02283, EC 2.6.1.11). Catalysed by acetylornithine/N-succinyldiaminopimelate aminotransferase: dqs_1310, dqs_2321.
(5) N-Acetylornithine => L-Ornithine. N-Acetylornithine + L-Glutamate <=> L-Ornithine + N-Acetyl-L-glutamate (R02282, EC 2.3.1.35). Catalysed by glutamate N-acetyltransferase / amino-acid N-acetyltransferase: dqs_0966.

[Pentose phosphate pathway, non-oxidative phase, fructose-6P => ribose-5P (module M00007, complete in this genome)]
(1) D-Fructose 6-phosphate + D-Glyceraldehyde 3-phosphate <=> D-Erythrose 4-phosphate + D-Xylulose 5-phosphate (R01067, EC 2.2.1.1). Catalysed by transketolase: dqs_2975.
(2) D-Erythrose 4-phosphate + D-Fructose 6-phosphate <=> Sedoheptulose 7-phosphate + D-Glyceraldehyde 3-phosphate. Sedoheptulose 7-phosphate + D-Glyceraldehyde 3-phosphate <=> D-Erythrose 4-phosphate + D-Fructose 6-phosphate (R08575, EC 2.2.1.2). Catalysed by transaldolase: dqs_1587.
(3) Sedoheptulose 7-phosphate + D-Glyceraldehyde 3-phosphate <=> D-Ribose 5-phosphate + D-Xylulose 5-phosphate (R01641, EC 2.2.1.1). Catalysed by transketolase: dqs_2975.
(4) D-Xylulose 5-phosphate <=> D-Ribulose 5-phosphate. D-Ribulose 5-phosphate <=> D-Xylulose 5-phosphate (R01529, EC 5.1.3.1). Catalysed by ribulose-phosphate 3-epimerase: dqs_3465.
(5) D-Ribulose 5-phosphate <=> D-Ribose 5-phosphate. D-Ribose 5-phosphate <=> D-Ribulose 5-phosphate (R01056, EC 5.3.1.6). Catalysed by ribose 5-phosphate isomerase A: dqs_2965.

[Serine biosynthesis, glycerate-3P => serine (module M00020, complete in this genome)]
(1) 3-Phospho-D-glycerate <=> 3-Phosphonooxypyruvate. 3-Phospho-D-glycerate + NAD+ <=> 3-Phosphonooxypyruvate + NADH + H+ (R01513, EC 1.1.1.95). Catalysed by D-3-phosphoglycerate dehydrogenase / 2-oxoglutarate reductase: dqs_3230.
(2) 3-Phosphonooxypyruvate <=> O-Phospho-L-serine. O-Phospho-L-serine + 2-Oxoglutarate <=> 3-Phosphonooxypyruvate + L-Glutamate (R04173, EC 2.6.1.52). Catalysed by phosphoserine aminotransferase: dqs_1175.
(3) O-Phospho-L-serine => L-Serine. O-Phospho-L-serine + H2O <=> L-Serine + Orthophosphate (R00582, EC 3.1.3.3). Catalysed by phosphoserine phosphatase: dqs_1818; phosphoserine / homoserine phosphotransferase: dqs_3894.

[Phenylalanine biosynthesis, chorismate => phenylpyruvate => phenylalanine (module M00024, complete in this genome)]
(1) Chorismate <=> Prephenate (R01715, EC 5.4.99.5). Catalysed by chorismate mutase / prephenate dehydratase: dqs_1176.
(2) Prephenate => Phenylpyruvate. Prephenate <=> Phenylpyruvate + H2O + CO2 (R01373, EC 4.2.1.51). Catalysed by chorismate mutase / prephenate dehydratase: dqs_1176.
(3) Phenylpyruvate => L-Phenylalanine. L-Phenylalanine + 2-Oxoglutarate <=> Phenylpyruvate + L-Glutamate (R00694, EC 2.6.1.57, 2.6.1.9). Catalysed by histidinol-phosphate aminotransferase: dqs_1177, dqs_3485; aromatic-amino-acid transaminase: dqs_1735.

[Tyrosine biosynthesis, chorismate => HPP => tyrosine (module M00025, complete in this genome)]
(1) Chorismate => Prephenate. Reaction R01715 (dqs_1176), as in step 1 of module M00024.
(2) Prephenate => 3-(4-Hydroxyphenyl)pyruvate. Prephenate + NAD+ <=> 3-(4-Hydroxyphenyl)pyruvate + CO2 + NADH + H+ (R01728, EC 1.3.1.12). Catalysed by prephenate dehydrogenase: dqs_1178.
(3) 3-(4-Hydroxyphenyl)pyruvate => L-Tyrosine. L-Tyrosine + 2-Oxoglutarate <=> 3-(4-Hydroxyphenyl)pyruvate + L-Glutamate (R00734, EC 2.6.1.57, 2.6.1.9). Catalysed by histidinol-phosphate aminotransferase: dqs_1177, dqs_3485; aromatic-amino-acid transaminase: dqs_1735.

[Citrate cycle, first carbon oxidation, oxaloacetate => 2-oxoglutarate (module M00010, complete in this genome)]
(1) Oxaloacetate + Acetyl-CoA => Citrate. Citrate + CoA <=> Acetyl-CoA + H2O + Oxaloacetate (R00351, EC 2.3.3.1). Catalysed by citrate synthase: dqs_1677.
(2) Citrate => Isocitrate. Citrate <=> cis-Aconitate + H2O (R01325, EC 4.2.1.3). Catalysed by aconitate hydratase: dqs_1656; aconitate hydratase 2 / 2-methylisocitrate dehydratase: dqs_1657. Then: Isocitrate <=> cis-Aconitate + H2O (R01900, EC 4.2.1.3). Catalysed by aconitate hydratase: dqs_1656; aconitate hydratase 2 / 2-methylisocitrate dehydratase: dqs_1657. Alternatively: Citrate <=> Isocitrate (R01324, EC 4.2.1.3). Catalysed by aconitate hydratase: dqs_1656; aconitate hydratase 2 / 2-methylisocitrate dehydratase: dqs_1657.
(3) Isocitrate => 2-Oxoglutarate. Isocitrate + NADP+ <=> Oxalosuccinate + NADPH + H+ (R01899, EC 1.1.1.42). Catalysed by isocitrate dehydrogenase: dqs_1257, dqs_1258. Then: Oxalosuccinate <=> 2-Oxoglutarate + CO2 (R00268, EC 1.1.1.42). Catalysed by isocitrate dehydrogenase: dqs_1257, dqs_1258. Alternatively: Isocitrate + NADP+ <=> 2-Oxoglutarate + CO2 + NADPH + H+ (R00267, EC 1.1.1.42). Catalysed by isocitrate dehydrogenase: dqs_1257, dqs_1258.

[Proline biosynthesis, glutamate => proline (module M00015, complete in this genome)]
(1) L-Glutamate => L-Glutamyl 5-phosphate. ATP + L-Glutamate <=> ADP + L-Glutamyl 5-phosphate (R00239, EC 2.7.2.11). Catalysed by glutamate 5-kinase: dqs_3302.
(2) L-Glutamyl 5-phosphate => L-Glutamate 5-semialdehyde. L-Glutamate 5-semialdehyde + Orthophosphate + NADP+ <=> L-Glutamyl 5-phosphate + NADPH + H+ (R03313, EC 1.2.1.41). Catalysed by glutamate-5-semialdehyde dehydrogenase: dqs_3355.
(3) L-Glutamate 5-semialdehyde => (S)-1-Pyrroline-5-carboxylate. L-Glutamate 5-semialdehyde <=> (S)-1-Pyrroline-5-carboxylate + H2O (R03314). Non-enzymatic.
(4) (S)-1-Pyrroline-5-carboxylate => L-Proline. L-Proline + NADP+ <=> (S)-1-Pyrroline-5-carboxylate + NADPH + H+ (R01251, EC 1.5.1.2). Catalysed by pyrroline-5-carboxylate reductase: dqs_3609.

[Arginine biosynthesis, ornithine => arginine (module M00844, complete in this genome)]
(1) Carbamoyl phosphate + L-Ornithine => L-Citrulline. Carbamoyl phosphate + L-Ornithine <=> Orthophosphate + L-Citrulline (R01398, EC 2.1.3.3). Catalysed by ornithine carbamoyltransferase: dqs_2320.
(2) L-Citrulline + L-Aspartate => N-(L-Arginino)succinate. ATP + L-Citrulline + L-Aspartate <=> AMP + Diphosphate + N-(L-Arginino)succinate (R01954, EC 6.3.4.5). Catalysed by argininosuccinate synthase: dqs_2319.
(3) N-(L-Arginino)succinate => L-Arginine + Fumarate. N-(L-Arginino)succinate <=> Fumarate + L-Arginine (R01086, EC 4.3.2.1). Catalysed by argininosuccinate lyase: dqs_1090.

[Cysteine biosynthesis, serine => cysteine (module M00021, complete in this genome)]
(1) L-Serine => O-Acetyl-L-serine. L-Serine + Acetyl-CoA <=> O-Acetyl-L-serine + CoA (R00586, EC 2.3.1.30). Catalysed by serine O-acetyltransferase: dqs_0378, dqs_0560, dqs_2174.
(2) O-Acetyl-L-serine + Hydrogen sulfide => L-Cysteine. O-Acetyl-L-serine + Hydrogen sulfide <=> L-Cysteine + Acetate (R00897, EC 2.5.1.47). Catalysed by cysteine synthase: dqs_2543.

[Methionine biosynthesis, aspartate => homoserine => methionine (module M00017, partly present)]
(1) L-Aspartate => 4-Phospho-L-aspartate. Reaction R00480 (dqs_3247), as in step 1 of module M00016.
(2) 4-Phospho-L-aspartate => L-Aspartate 4-semialdehyde. Reaction R02291 (dqs_1150), as in step 2 of module M00016.
(3) L-Aspartate 4-semialdehyde => L-Homoserine. Reaction R01773 (dqs_2210), as in step 3 of module M00018. Alternatively: Reaction R01775 (dqs_2210), as in step 3 of module M00018.
(4) L-Homoserine => O-Succinyl-L-homoserine. Succinyl-CoA + L-Homoserine <=> CoA + O-Succinyl-L-homoserine (R01777, EC 2.3.1.46). Catalysed by homoserine O-acetyltransferase/O-succinyltransferase: dqs_4114.
(5) O-Succinyl-L-homoserine => L-Cystathionine. Reaction R03260. No gene is listed for this step.
(6) From the product of step 3: L-Homoserine => O-Phospho-L-homoserine. Reaction R01771 (dqs_3894, dqs_3747), as in step 4 of module M00018.
(7) O-Phospho-L-homoserine => L-Cystathionine. Reaction R13363. No gene is listed for this step.
(8) L-Cystathionine => L-Homocysteine. L-Cystathionine + H2O <=> L-Homocysteine + Ammonia + Pyruvate (R01286, EC 4.4.1.13). Catalysed by cysteine-S-conjugate beta-lyase: dqs_3519.
(9) L-Homocysteine => L-Methionine. 5-Methyltetrahydrofolate + L-Homocysteine <=> Tetrahydrofolate + L-Methionine (R00946, EC 2.1.1.13). Catalysed by 5-methyltetrahydrofolate--homocysteine methyltransferase: dqs_3877.

[Isoleucine biosynthesis, pyruvate => 2-oxobutanoate (module M00535, partly present)]
(1) Pyruvate => (R)-2-Methylmalate. Reaction R07399. No gene is listed for this step.
(2) (R)-2-Methylmalate => 2-Methylmaleate. (R)-2-Methylmalate <=> 2-Methylmaleate + H2O (R03896, EC 4.2.1.35). Catalysed by 3-isopropylmalate/(R)-2-methylmalate dehydratase large subunit: dqs_1147; 3-isopropylmalate/(R)-2-methylmalate dehydratase small subunit: dqs_1148.
(3) 2-Methylmaleate => D-erythro-3-Methylmalate. 2-Methylmaleate + H2O <=> D-erythro-3-Methylmalate (R03898, EC 4.2.1.35). Catalysed by 3-isopropylmalate/(R)-2-methylmalate dehydratase large subunit: dqs_1147; 3-isopropylmalate/(R)-2-methylmalate dehydratase small subunit: dqs_1148.
(4) D-erythro-3-Methylmalate => 2-Oxobutanoate. 2-Oxobutanoate + CO2 + NADH + H+ <=> D-erythro-3-Methylmalate + NAD+ (R00994, EC 1.1.1.85). Catalysed by 3-isopropylmalate dehydrogenase: dqs_1149.

[Formaldehyde assimilation, ribulose monophosphate pathway (module M00345, partly present)]
(1) D-Ribulose 5-phosphate + Formaldehyde <=> D-arabino-Hex-3-ulose 6-phosphate. Reaction R05338. No gene is listed for this step.
(2) D-arabino-Hex-3-ulose 6-phosphate <=> D-Fructose 6-phosphate. Reaction R05339. No gene is listed for this step.
(3) D-Fructose 6-phosphate <=> D-Fructose 1,6-bisphosphate. ATP + D-Fructose 6-phosphate <=> ADP + D-Fructose 1,6-bisphosphate (R00756, EC 2.7.1.11). Catalysed by ATP-dependent phosphofructokinase / diphosphate-dependent phosphofructokinase: dqs_1597.
(4) D-Fructose 1,6-bisphosphate <=> D-Glyceraldehyde 3-phosphate. D-Fructose 1,6-bisphosphate <=> Glycerone phosphate + D-Glyceraldehyde 3-phosphate (R01068, EC 4.1.2.13). Catalysed by fructose-bisphosphate aldolase, class II: dqs_2982.

[Further reactions]
  L-Threonine => 2-Oxobutanoate. L-Threonine <=> 2-Oxobutanoate + Ammonia (R00996, EC 4.3.1.19). Catalysed by threonine dehydratase: dqs_0510.
  L-Methionine => S-Adenosyl-L-methionine. Orthophosphate + Diphosphate + S-Adenosyl-L-methionine <=> ATP + L-Methionine + H2O (R00177, EC 2.5.1.6). Catalysed by S-adenosylmethionine synthetase: dqs_0658.
  Prephenate => L-Arogenate. Oxaloacetate + L-Arogenate <=> L-Aspartate + Prephenate (R01731, EC 2.6.1.57). Catalysed by aromatic-amino-acid transaminase: dqs_1735.
  L-Arogenate => L-Phenylalanine. L-Arogenate <=> L-Phenylalanine + H2O + CO2 (R00691, EC 4.2.1.51). Catalysed by chorismate mutase / prephenate dehydratase: dqs_1176.
  D-Ribose 5-phosphate => 5-Phospho-alpha-D-ribose 1-diphosphate. ATP + D-Ribose 5-phosphate <=> AMP + 5-Phospho-alpha-D-ribose 1-diphosphate (R01049, EC 2.7.6.1). Catalysed by ribose-phosphate pyrophosphokinase: dqs_0829.
  3-Methyl-2-oxobutanoic acid => alpha-Isopropylmalate. alpha-Isopropylmalate + CoA <=> Acetyl-CoA + 3-Methyl-2-oxobutanoic acid + H2O (R01213, EC 2.3.3.13). Catalysed by 2-isopropylmalate synthase: dqs_3294, dqs_3666.
  alpha-Isopropylmalate => (2R,3S)-3-Isopropylmalate. (2R,3S)-3-Isopropylmalate <=> alpha-Isopropylmalate (R10170, EC 4.2.1.33). Catalysed by 3-isopropylmalate/(R)-2-methylmalate dehydratase large subunit: dqs_1147; 3-isopropylmalate/(R)-2-methylmalate dehydratase small subunit: dqs_1148.
  (2R,3S)-3-Isopropylmalate => 4-Methyl-2-oxopentanoate. (2R,3S)-3-Isopropylmalate + NAD+ <=> 4-Methyl-2-oxopentanoate + CO2 + NADH + H+ (R10052, EC 1.1.1.85). Catalysed by 3-isopropylmalate dehydrogenase: dqs_1149.
  L-Aspartate => L-Asparagine. ATP + L-Aspartate + L-Glutamine + H2O <=> AMP + Diphosphate + L-Asparagine + L-Glutamate (R00578, EC 6.3.5.4). Catalysed by asparagine synthase (glutamine-hydrolysing): dqs_3384, dqs_3410, dqs_3412.
  L-Glutamate => L-Glutamine. ATP + L-Glutamate + Ammonia <=> ADP + Orthophosphate + L-Glutamine (R00253, EC 6.3.1.2). Catalysed by glutamine synthetase: dqs_3146.
  L-Glutamine => L-Glutamate. 2 L-Glutamate + NADP+ <=> L-Glutamine + 2-Oxoglutarate + NADPH + H+ (R00114, EC 1.4.1.13). Catalysed by glutamate synthase (NADPH) large chain: dqs_3787; glutamate synthase (NADPH) small chain: dqs_3786.
  Glycine <=> L-Serine. 5,10-Methylenetetrahydrofolate + Glycine + H2O <=> Tetrahydrofolate + L-Serine (R00945, EC 2.1.2.1). Catalysed by glycine hydroxymethyltransferase: dqs_2940.
  L-Serine => Pyruvate. L-Serine <=> Pyruvate + Ammonia (R00220, EC 4.3.1.19). Catalysed by threonine dehydratase: dqs_0510.
  2-Oxoglutarate <=> L-Glutamate. L-Alanine + 2-Oxoglutarate <=> Pyruvate + L-Glutamate (R00258, EC 2.6.1.2). Catalysed by alanine-synthesizing transaminase: dqs_2211.
  (S)-1-Pyrroline-5-carboxylate => L-Proline. L-Proline + NAD+ <=> (S)-1-Pyrroline-5-carboxylate + NADH + H+ (R01248, EC 1.5.1.2). Catalysed by pyrroline-5-carboxylate reductase: dqs_3609.
  O-Phospho-L-serine => L-Cysteine. O-Phospho-L-serine + Hydrogen sulfide <=> L-Cysteine + Orthophosphate (R07274, EC 2.5.1.47). Catalysed by cysteine synthase: dqs_2543.
  O-Acetyl-L-serine => S-Sulfo-L-cysteine. O-Acetyl-L-serine + Thiosulfate <=> S-Sulfo-L-cysteine + Acetate (R03132, EC 2.5.1.144). Catalysed by S-sulfo-L-cysteine synthase (O-acetyl-L-serine-dependent): dqs_1185.
  L-Histidinol => L-Histidine. L-Histidinol + 2 NAD+ + H2O <=> L-Histidine + 2 NADH + 2 H+ (R01158, EC 1.1.1.23). Catalysed by histidinol dehydrogenase: dqs_0888.
  L-Leucine <=> 4-Methyl-2-oxopentanoate. L-Leucine + 2-Oxoglutarate <=> 4-Methyl-2-oxopentanoate + L-Glutamate (R01090, EC 2.6.1.42). Catalysed by branched-chain amino acid aminotransferase: dqs_0142, dqs_2910.

[Modules complete in this genome]
  Valine/isoleucine biosynthesis, pyruvate => valine / 2-oxobutanoate => isoleucine (M00019)
  Serine biosynthesis, glycerate-3P => serine (M00020)
  Cysteine biosynthesis, serine => cysteine (M00021)
  Shikimate pathway, phosphoenolpyruvate + erythrose-4P => chorismate (M00022)
  Tryptophan biosynthesis, chorismate => tryptophan (M00023)
  Phenylalanine biosynthesis, chorismate => phenylpyruvate => phenylalanine (M00024)
  Tyrosine biosynthesis, chorismate => HPP => tyrosine (M00025)
  Histidine biosynthesis, PRPP => histidine (M00026)
  Ornithine biosynthesis, glutamate => ornithine (M00028)
  Citrate cycle, first carbon oxidation, oxaloacetate => 2-oxoglutarate (M00010)
  Glycolysis, core module involving three-carbon compounds (M00002)
  PRPP biosynthesis, ribose-5P => PRPP (M00005)
  Pentose phosphate pathway, non-oxidative phase, fructose-6P => ribose-5P (M00007)
  Proline biosynthesis, glutamate => proline (M00015)
  Lysine biosynthesis, succinyl-DAP pathway, aspartate => lysine (M00016)
  Threonine biosynthesis, aspartate => homoserine => threonine (M00018)
  Isoleucine biosynthesis, threonine => 2-oxobutanoate => isoleucine (M00570)
  Leucine biosynthesis, 2-oxoisovalerate => 2-oxoisocaproate (M00432)
  Arginine biosynthesis, ornithine => arginine (M00844)
